Pathway: Microbial metabolism in diverse environments - Enterobacter hormaechei subsp. xiangfangensis (part 1 of 2)
KEGG pathway exf01120
Organism: Enterobacter hormaechei subsp. xiangfangensis (Prokaryotes > Bacteria > Enterobacteria > Enterobacter)
Projected from a reference pathway through KEGG orthologs, so not all of it need apply to this organism.
Class: Pathway map

[Pentose phosphate pathway (Pentose phosphate cycle) (module M00004, complete in this genome)]
1. beta-D-Glucose 6-phosphate <=> D-Glucono-1,5-lactone 6-phosphate. beta-D-Glucose 6-phosphate + NADP+ <=> D-Glucono-1,5-lactone 6-phosphate + NADPH + H+ (R02736, EC 1.1.1.363, 1.1.1.49). Catalysed by glucose-6-phosphate 1-dehydrogenase: BFV63_13295. Alternatively: beta-D-Glucose 6-phosphate + NAD+ <=> D-Glucono-1,5-lactone 6-phosphate + NADH + H+ (R10907, EC 1.1.1.363). Catalysed by glucose-6-phosphate 1-dehydrogenase: BFV63_13295.
2. D-Glucono-1,5-lactone 6-phosphate <=> 6-Phospho-D-gluconate. D-Glucono-1,5-lactone 6-phosphate + H2O <=> 6-Phospho-D-gluconate (R02035, EC 3.1.1.31). Catalysed by 6-phosphogluconolactonase: BFV63_02415, BFV63_06600.
3. 6-Phospho-D-gluconate <=> D-Ribulose 5-phosphate. 6-Phospho-D-gluconate + NADP+ <=> D-Ribulose 5-phosphate + CO2 + NADPH + H+ (R01528, EC 1.1.1.44). Catalysed by 6-phosphogluconate dehydrogenase: BFV63_14215. Alternatively: 6-Phospho-D-gluconate + NAD+ <=> D-Ribulose 5-phosphate + CO2 + NADH + H+ (R10221, EC 1.1.1.343). Catalysed by 6-phosphogluconate dehydrogenase: BFV63_14215.
4. D-Ribulose 5-phosphate <=> D-Xylulose 5-phosphate (R01529, EC 5.1.3.1). Catalysed by ribulose-phosphate 3-epimerase: BFV63_20380.
5. From the product of step 3: D-Ribulose 5-phosphate <=> D-Ribose 5-phosphate. D-Ribose 5-phosphate <=> D-Ribulose 5-phosphate (R01056, EC 5.3.1.6). Catalysed by ribose 5-phosphate isomerase A: BFV63_18215.
6. D-Ribose 5-phosphate + D-Xylulose 5-phosphate <=> Sedoheptulose 7-phosphate + D-Glyceraldehyde 3-phosphate. Sedoheptulose 7-phosphate + D-Glyceraldehyde 3-phosphate <=> D-Ribose 5-phosphate + D-Xylulose 5-phosphate (R01641, EC 2.2.1.1). Catalysed by transketolase: BFV63_15225, BFV63_15230, BFV63_15705, BFV63_16955, BFV63_16960, BFV63_18285.
7. Sedoheptulose 7-phosphate + D-Glyceraldehyde 3-phosphate <=> D-Erythrose 4-phosphate + D-Fructose 6-phosphate (R08575, EC 2.2.1.2). Catalysed by transaldolase: BFV63_03335, BFV63_15700.
8. D-Erythrose 4-phosphate + D-Xylulose 5-phosphate <=> D-Fructose 6-phosphate + D-Glyceraldehyde 3-phosphate. D-Fructose 6-phosphate + D-Glyceraldehyde 3-phosphate <=> D-Erythrose 4-phosphate + D-Xylulose 5-phosphate (R01067, EC 2.2.1.1). Catalysed by transketolase: BFV63_15225, BFV63_15230, BFV63_15705, BFV63_16955, BFV63_16960, BFV63_18285.
9. D-Fructose 6-phosphate <=> alpha-D-Glucose 6-phosphate. alpha-D-Glucose 6-phosphate <=> D-Fructose 6-phosphate (R13199, EC 5.3.1.9). Catalysed by glucose-6-phosphate isomerase: BFV63_01435.
10. alpha-D-Glucose 6-phosphate <=> beta-D-Glucose 6-phosphate (R02739, EC 5.1.3.15, 5.3.1.9). Catalysed by glucose-6-phosphate 1-epimerase: BFV63_08925; glucose-6-phosphate isomerase: BFV63_01435.

[Phenylacetate degradation, phenylaxetate => acetyl-CoA/succinyl-CoA (module M00878, complete in this genome)]
1. Phenylacetic acid <=> Phenylacetyl-CoA. ATP + Phenylacetic acid + CoA <=> AMP + Diphosphate + Phenylacetyl-CoA (R02539, EC 6.2.1.30). Catalysed by phenylacetate-CoA ligase: BFV63_10480.
2. Phenylacetyl-CoA <=> 2-(1,2-Epoxy-1,2-dihydrophenyl)acetyl-CoA. Phenylacetyl-CoA + Oxygen + NADPH + H+ <=> 2-(1,2-Epoxy-1,2-dihydrophenyl)acetyl-CoA + H2O + NADP+ (R09838, EC 1.14.13.149). Catalysed by ring-1,2-phenylacetyl-CoA epoxidase subunit PaaA: BFV63_10430; ring-1,2-phenylacetyl-CoA epoxidase subunit PaaB: BFV63_10435; ring-1,2-phenylacetyl-CoA epoxidase subunit PaaC: BFV63_10440; ring-1,2-phenylacetyl-CoA epoxidase subunit PaaD: BFV63_10445; ring-1,2-phenylacetyl-CoA epoxidase subunit PaaE: BFV63_10450.
3. 2-(1,2-Epoxy-1,2-dihydrophenyl)acetyl-CoA <=> 2-Oxepin-2(3H)-ylideneacetyl-CoA (R09837, EC 5.3.3.18). Catalysed by 2-(1,2-epoxy-1,2-dihydrophenyl)acetyl-CoA isomerase: BFV63_10460.
4. 2-Oxepin-2(3H)-ylideneacetyl-CoA <=> 3-Oxo-5,6-dehydrosuberyl-CoA semialdehyde. 2-Oxepin-2(3H)-ylideneacetyl-CoA + H2O <=> 3-Oxo-5,6-dehydrosuberyl-CoA semialdehyde (R09836, EC 3.3.2.12). Catalysed by oxepin-CoA hydrolase / 3-oxo-5,6-dehydrosuberyl-CoA semialdehyde dehydrogenase: BFV63_10425.
5. 3-Oxo-5,6-dehydrosuberyl-CoA semialdehyde <=> 3-Oxo-5,6-dehydrosuberyl-CoA. 3-Oxo-5,6-dehydrosuberyl-CoA semialdehyde + NADP+ + H2O <=> 3-Oxo-5,6-dehydrosuberyl-CoA + NADPH + H+ (R09820, EC 1.2.1.91). Catalysed by oxepin-CoA hydrolase / 3-oxo-5,6-dehydrosuberyl-CoA semialdehyde dehydrogenase: BFV63_10425.
6. 3-Oxo-5,6-dehydrosuberyl-CoA <=> 5-Carboxy-2-pentenoyl-CoA. 3-Oxo-5,6-dehydrosuberyl-CoA + CoA <=> 5-Carboxy-2-pentenoyl-CoA + Acetyl-CoA (R09839, EC 2.3.1.223). Catalysed by 3-oxo-5,6-didehydrosuberyl-CoA/3-oxoadipyl-CoA thiolase: BFV63_10475; 2-(1,2-epoxy-1,2-dihydrophenyl)acetyl-CoA isomerase: BFV63_10460.
7. 5-Carboxy-2-pentenoyl-CoA <=> (3S)-3-Hydroxyadipyl-CoA. 5-Carboxy-2-pentenoyl-CoA + H2O <=> (3S)-3-Hydroxyadipyl-CoA (R06942, EC 4.2.1.17). Catalysed by enoyl-CoA hydratase: BFV63_10455; 3-hydroxyacyl-CoA dehydrogenase / enoyl-CoA hydratase / 3-hydroxybutyryl-CoA epimerase: BFV63_15425; 3-hydroxyacyl-CoA dehydrogenase / enoyl-CoA hydratase / 3-hydroxybutyryl-CoA epimerase / enoyl-CoA isomerase: BFV63_21140.
8. (3S)-3-Hydroxyadipyl-CoA <=> 3-Oxoadipyl-CoA. (3S)-3-Hydroxyadipyl-CoA + NAD+ <=> 3-Oxoadipyl-CoA + NADH + H+ (R06941, EC 1.1.1.157, 1.1.1.35). Catalysed by 3-hydroxybutyryl-CoA dehydrogenase: BFV63_10465; 3-hydroxyacyl-CoA dehydrogenase / enoyl-CoA hydratase / 3-hydroxybutyryl-CoA epimerase: BFV63_15425; 3-hydroxyacyl-CoA dehydrogenase / enoyl-CoA hydratase / 3-hydroxybutyryl-CoA epimerase / enoyl-CoA isomerase: BFV63_21140.
9. 3-Oxoadipyl-CoA <=> Succinyl-CoA. Succinyl-CoA + Acetyl-CoA <=> CoA + 3-Oxoadipyl-CoA (R00829, EC 2.3.1.16, 2.3.1.174). Catalysed by acetyl-CoA acyltransferase: fadI (BFV63_15430), fadA (BFV63_21145); 3-oxo-5,6-didehydrosuberyl-CoA/3-oxoadipyl-CoA thiolase: BFV63_10475.

[Homoprotocatechuate degradation, homoprotocatechuate => 2-oxohept-3-enedioate (module M00533, complete in this genome)]
1. 3,4-Dihydroxyphenylacetate <=> 2-Hydroxy-5-carboxymethylmuconate semialdehyde. 3,4-Dihydroxyphenylacetate + Oxygen <=> 2-Hydroxy-5-carboxymethylmuconate semialdehyde (R03303, EC 1.13.11.15). Catalysed by 3,4-dihydroxyphenylacetate 2,3-dioxygenase: BFV63_03005.
2. 2-Hydroxy-5-carboxymethylmuconate semialdehyde <=> 5-Carboxymethyl-2-hydroxymuconate. 2-Hydroxy-5-carboxymethylmuconate semialdehyde + NAD+ + H2O <=> 5-Carboxymethyl-2-hydroxymuconate + NADH + H+ (R04418, EC 1.2.1.60). Catalysed by 5-carboxymethyl-2-hydroxymuconic-semialdehyde dehydrogenase: BFV63_03010.
3. 5-Carboxymethyl-2-hydroxymuconate <=> 5-Carboxy-2-oxohept-3-enedioate (R04379, EC 5.3.3.10). Catalysed by 5-carboxymethyl-2-hydroxymuconate isomerase: BFV63_03000.
4. 5-Carboxy-2-oxohept-3-enedioate <=> 2-Hydroxyhepta-2,4-dienedioate. 5-Carboxy-2-oxohept-3-enedioate <=> 2-Hydroxyhepta-2,4-dienedioate + CO2 (R04380, EC 4.1.1.68). Catalysed by 5-oxopent-3-ene-1,2,5-tricarboxylate decarboxylase / 2-hydroxyhepta-2,4-diene-1,7-dioate isomerase: BFV63_03015.
5. 2-Hydroxyhepta-2,4-dienedioate <=> 2-Oxohept-3-enedioate. 2-Oxohept-3-enedioate <=> 2-Hydroxyhepta-2,4-dienedioate (R04134, EC 5.3.3.-). Catalysed by 5-oxopent-3-ene-1,2,5-tricarboxylate decarboxylase / 2-hydroxyhepta-2,4-diene-1,7-dioate isomerase: BFV63_03015.

[Ascorbate degradation, ascorbate => D-xylulose-5P (module M00550, complete in this genome)]
1. Ascorbate <=> L-Ascorbate 6-phosphate. Protein N(pi)-phospho-L-histidine + Ascorbate <=> Protein histidine + L-Ascorbate 6-phosphate (R07671, EC 2.7.1.194). Catalysed by ascorbate PTS system EIIA or EIIAB component: BFV63_02175, BFV63_15245; ascorbate PTS system EIIB component: BFV63_02170, BFV63_15240; ascorbate PTS system EIIC component: BFV63_02165, BFV63_15235.
2. L-Ascorbate 6-phosphate <=> 3-Dehydro-L-gulonate 6-phosphate. L-Ascorbate 6-phosphate + H2O <=> 3-Dehydro-L-gulonate 6-phosphate (R07677, EC 3.1.1.-). Catalysed by L-ascorbate 6-phosphate lactonase: BFV63_02160.
3. 3-Dehydro-L-gulonate 6-phosphate <=> L-Xylulose 5-phosphate. 3-Dehydro-L-gulonate 6-phosphate + H+ <=> L-Xylulose 5-phosphate + CO2 (R07125, EC 4.1.1.85). Catalysed by 3-dehydro-L-gulonate-6-phosphate decarboxylase: ulaD (BFV63_02180), sgbH (BFV63_21250).
4. L-Xylulose 5-phosphate <=> L-Ribulose 5-phosphate. L-Ribulose 5-phosphate <=> L-Xylulose 5-phosphate (R03244, EC 5.1.3.22). Catalysed by L-ribulose-5-phosphate 3-epimerase: BFV63_02185, BFV63_21255.
5. L-Ribulose 5-phosphate <=> D-Xylulose 5-phosphate (R05850, EC 5.1.3.4). Catalysed by L-ribulose-5-phosphate 4-epimerase: BFV63_02190, BFV63_03500, BFV63_21260.

[Galacturonate degradation, bacteria, galacturonate => pyruvate + glyceraldehyde-3P (module M00631, complete in this genome)]
1. D-Galacturonate <=> D-Tagaturonate (R01983, EC 5.3.1.12). Catalysed by glucuronate isomerase: BFV63_19080.
2. D-Tagaturonate <=> D-Altronate. D-Altronate + NAD+ <=> D-Tagaturonate + NADH + H+ (R02555, EC 1.1.1.58). Catalysed by tagaturonate reductase: BFV63_10950.
3. D-Altronate <=> 2-Dehydro-3-deoxy-D-gluconate. D-Altronate <=> 2-Dehydro-3-deoxy-D-gluconate + H2O (R01540, EC 4.2.1.7). Catalysed by altronate hydrolase: BFV63_19075.
4. 2-Dehydro-3-deoxy-D-gluconate <=> 2-Dehydro-3-deoxy-6-phospho-D-gluconate. ATP + 2-Dehydro-3-deoxy-D-gluconate <=> ADP + 2-Dehydro-3-deoxy-6-phospho-D-gluconate (R01541, EC 2.7.1.45). Catalysed by 2-dehydro-3-deoxygluconokinase: BFV63_01110, BFV63_21020.
5. 2-Dehydro-3-deoxy-6-phospho-D-gluconate <=> Pyruvate + D-Glyceraldehyde 3-phosphate. 2-Dehydro-3-deoxy-6-phospho-D-gluconate <=> D-Glyceraldehyde 3-phosphate + Pyruvate (R05605, EC 4.1.2.14). Catalysed by 2-dehydro-3-deoxyphosphogluconate aldolase / (4S)-4-hydroxy-2-oxoglutarate aldolase: BFV63_13285.

[Assimilatory sulfate reduction, sulfate => H2S (module M00176, complete in this genome)]
1. Sulfate <=> Adenylyl sulfate. ATP + Sulfate <=> Diphosphate + Adenylyl sulfate (R00529, EC 2.7.7.4). Catalysed by sulfate adenylyltransferase subunit 1: BFV63_17490; sulfate adenylyltransferase subunit 2: BFV63_17495.
2. Adenylyl sulfate <=> 3'-Phosphoadenylyl sulfate. ATP + Adenylyl sulfate <=> ADP + 3'-Phosphoadenylyl sulfate (R00509, EC 2.7.1.25). Catalysed by adenylylsulfate kinase: BFV63_17485.
3. 3'-Phosphoadenylyl sulfate <=> Sulfite. Thioredoxin + 3'-Phosphoadenylyl sulfate <=> Thioredoxin disulfide + Sulfite + Adenosine 3',5'-bisphosphate (R02021, EC 1.8.4.8). Catalysed by phosphoadenosine phosphosulfate reductase: BFV63_17510.
4. Sulfite <=> Hydrogen sulfide. Hydrogen sulfide + 3 NADP+ + 3 H2O <=> Sulfite + 3 NADPH + 3 H+ (R00858, EC 1.8.1.2). Catalysed by sulfite reductase (NADPH) flavoprotein alpha-component: BFV63_17520; sulfite reductase (NADPH) hemoprotein beta-component: BFV63_17515.

[Assimilatory nitrate reduction, nitrate => ammonia (module M00531, complete in this genome)]
1. Nitrate <=> Nitrite. Nitrite + Acceptor + H2O <=> Nitrate + Reduced acceptor (R00798, EC 1.7.99.-). Catalysed by nitrate reductase / nitrite oxidoreductase, alpha subunit: BFV63_11460, BFV63_12465; nitrate reductase / nitrite oxidoreductase, beta subunit: BFV63_11465, BFV63_12460; assimilatory nitrate reductase catalytic subunit: BFV63_12490; nitrate reductase gamma subunit: BFV63_11475, BFV63_12450.
2. Nitrite <=> Ammonia. Ammonia + 3 NAD+ + 2 H2O <=> Nitrite + 3 NADH + 3 H+ (R00787, EC 1.7.1.15, 1.7.1.4). Catalysed by nitrite reductase [NAD(P)H]: BFV63_12495; nitrite reductase (NADH) large subunit: BFV63_20350; nitrite reductase (NADH) small subunit: nirD (BFV63_20355). Alternatively: Ammonia + 3 NADP+ + 2 H2O <=> Nitrite + 3 NADPH + 3 H+ (R00789, EC 1.7.1.4). Catalysed by nitrite reductase [NAD(P)H]: BFV63_12495.

[Phosphate acetyltransferase-acetate kinase pathway, acetyl-CoA => acetate (module M00579, complete in this genome)]
1. Acetyl-CoA <=> Acetyl phosphate. Acetyl-CoA + Orthophosphate <=> CoA + Acetyl phosphate (R00230, EC 2.3.1.8). Catalysed by phosphate acetyltransferase: BFV63_15220.
2. Acetyl phosphate <=> Acetate. ATP + Acetate <=> ADP + Acetyl phosphate (R00315, EC 2.7.2.1). Catalysed by acetate kinase: BFV63_15215.

[CAM (Crassulacean acid metabolism), dark (module M00168, complete in this genome)]
1. Phosphoenolpyruvate + CO2 <=> Oxaloacetate. Orthophosphate + Oxaloacetate <=> H2O + Phosphoenolpyruvate + CO2 (R00345, EC 4.1.1.31). Catalysed by phosphoenolpyruvate carboxylase: BFV63_21510.
2. Oxaloacetate <=> (S)-Malate. (S)-Malate + NAD+ <=> Oxaloacetate + NADH + H+ (R00342, EC 1.1.1.37). Catalysed by malate dehydrogenase: BFV63_19730.

[Reductive citrate cycle (Arnon-Buchanan cycle) (module M00173, partly present)]
1. Acetyl-CoA <=> Pyruvate. 2 Reduced ferredoxin + Acetyl-CoA + CO2 + 2 H+ <=> 2 Oxidized ferredoxin + Pyruvate + CoA (R01196, EC 1.2.7.1). Catalysed by pyruvate-ferredoxin/flavodoxin oxidoreductase: BFV63_11715. Alternatively: Pyruvate + CoA + Oxidized flavodoxin <=> Acetyl-CoA + CO2 + Reduced flavodoxin (R10866, EC 1.2.8.1). Catalysed by pyruvate-ferredoxin/flavodoxin oxidoreductase: BFV63_11715.
2. Pyruvate <=> Phosphoenolpyruvate. ATP + Pyruvate + H2O <=> AMP + Phosphoenolpyruvate + Orthophosphate (R00199, EC 2.7.9.2). Catalysed by pyruvate, water dikinase: BFV63_09280.
3. Phosphoenolpyruvate <=> Oxaloacetate. Reaction R00345 (BFV63_21510), as in step 1 of module M00168.
4. Oxaloacetate <=> (S)-Malate. Reaction R00342 (BFV63_19730), as in step 2 of module M00168.
5. (S)-Malate <=> Fumarate. (S)-Malate <=> Fumarate + H2O (R01082, EC 4.2.1.2). Catalysed by fumarate hydratase D: BFV63_09470; fumarate hydratase, class I: BFV63_09945, BFV63_13965; fumarate hydratase, class II: BFV63_09950; fumarate hydratase E: BFV63_18260.
6. Fumarate <=> Succinate. Quinone + Succinate <=> Hydroquinone + Fumarate (R02164, EC 1.3.5.1). Catalysed by succinate dehydrogenase flavoprotein subunit: BFV63_06390; succinate dehydrogenase iron-sulfur subunit: BFV63_06395; succinate dehydrogenase cytochrome b subunit: sdhC (BFV63_06380); succinate dehydrogenase membrane anchor subunit: BFV63_06385; succinate dehydrogenase flavoprotein subunit: BFV63_02000; succinate dehydrogenase iron-sulfur subunit: BFV63_01995; succinate dehydrogenase subunit C: BFV63_01990; succinate dehydrogenase subunit D: BFV63_01985. Alternatively: Succinate + NAD+ <=> Fumarate + NADH + H+ (R00402, EC 1.3.1.6). Catalysed by fumarate reductase (NADH): BFV63_13955.
7. Succinate <=> Succinyl-CoA. ATP + Succinate + CoA <=> ADP + Orthophosphate + Succinyl-CoA (R00405, EC 6.2.1.5). Catalysed by succinyl-CoA synthetase alpha subunit: BFV63_06415; succinyl-CoA synthetase beta subunit: BFV63_06410.
8. Succinyl-CoA <=> 2-Oxoglutarate. Reaction R01197. No gene is listed for this step.
9. 2-Oxoglutarate <=> Isocitrate. Isocitrate + NADP+ <=> 2-Oxoglutarate + CO2 + NADPH + H+ (R00267, EC 1.1.1.42). Catalysed by isocitrate dehydrogenase: BFV63_08415.
10. Isocitrate <=> cis-Aconitate. Isocitrate <=> cis-Aconitate + H2O (R01900, EC 4.2.1.3). Catalysed by aconitate hydratase: BFV63_12200; aconitate hydratase 2 / 2-methylisocitrate dehydratase: BFV63_03790.
11. cis-Aconitate <=> Citrate. Citrate <=> cis-Aconitate + H2O (R01325, EC 4.2.1.3). Catalysed by aconitate hydratase: BFV63_12200; aconitate hydratase 2 / 2-methylisocitrate dehydratase: BFV63_03790.
12. Citrate <=> (3S)-Citryl-CoA. Reaction R01322. No gene is listed for this step.
13. (3S)-Citryl-CoA <=> Oxaloacetate + Acetyl-CoA. Reaction R00354. No gene is listed for this step.

[Reductive pentose phosphate cycle (Calvin cycle) (module M00165, partly present)]
1. CO2 + D-Ribulose 1,5-bisphosphate <=> 3-Phospho-D-glycerate. Reaction R00024. No gene is listed for this step.
2. 3-Phospho-D-glycerate <=> 3-Phospho-D-glyceroyl phosphate. ATP + 3-Phospho-D-glycerate <=> ADP + 3-Phospho-D-glyceroyl phosphate (R01512, EC 2.7.2.3). Catalysed by phosphoglycerate kinase: BFV63_18245.
3. 3-Phospho-D-glyceroyl phosphate <=> D-Glyceraldehyde 3-phosphate. D-Glyceraldehyde 3-phosphate + Orthophosphate + NAD+ <=> 3-Phospho-D-glyceroyl phosphate + NADH + H+ (R01061, EC 1.2.1.12). Catalysed by glyceraldehyde 3-phosphate dehydrogenase (phosphorylating): BFV63_08930, BFV63_12920.
4. D-Glyceraldehyde 3-phosphate <=> Glycerone phosphate (R01015, EC 5.3.1.1). Catalysed by triosephosphate isomerase (TIM): BFV63_21665.
5. D-Glyceraldehyde 3-phosphate + Glycerone phosphate <=> D-Fructose 1,6-bisphosphate. D-Fructose 1,6-bisphosphate <=> Glycerone phosphate + D-Glyceraldehyde 3-phosphate (R01068, EC 4.1.2.13). Catalysed by fructose-bisphosphate aldolase, class II: BFV63_01705, BFV63_18240; fructose-bisphosphate aldolase, class I: BFV63_14455.
6. D-Fructose 1,6-bisphosphate <=> D-Fructose 6-phosphate. D-Fructose 1,6-bisphosphate + H2O <=> D-Fructose 6-phosphate + Orthophosphate (R00762, EC 3.1.3.11). Catalysed by fructose-1,6-bisphosphatase II: BFV63_18265, BFV63_21645; fructose-1,6-bisphosphatase I: BFV63_02345.
7. D-Fructose 6-phosphate + D-Glyceraldehyde 3-phosphate <=> D-Erythrose 4-phosphate + D-Xylulose 5-phosphate. Reaction R01067 (BFV63_15225, BFV63_15230, BFV63_15705, BFV63_16955, BFV63_16960, BFV63_18285), as in step 8 of module M00004.
8. D-Erythrose 4-phosphate + Glycerone phosphate <=> Sedoheptulose 1,7-bisphosphate. Sedoheptulose 1,7-bisphosphate <=> Glycerone phosphate + D-Erythrose 4-phosphate (R01829, EC 4.1.2.13). Catalysed by fructose-bisphosphate aldolase, class II: BFV63_01705, BFV63_18240; fructose-bisphosphate aldolase, class I: BFV63_14455.
9. From the product of step 7: D-Erythrose 4-phosphate + D-Fructose 6-phosphate <=> Sedoheptulose 7-phosphate + D-Glyceraldehyde 3-phosphate. Reaction R08575 (BFV63_03335, BFV63_15700), as in step 7 of module M00004.
10. From the product of step 8: Sedoheptulose 1,7-bisphosphate <=> Sedoheptulose 7-phosphate. Reaction R01845. No gene is listed for this step.
11. Sedoheptulose 7-phosphate + D-Glyceraldehyde 3-phosphate <=> D-Ribose 5-phosphate + D-Xylulose 5-phosphate. Reaction R01641 (BFV63_15225, BFV63_15230, BFV63_15705, BFV63_16955, BFV63_16960, BFV63_18285), as in step 6 of module M00004.
12. D-Ribose 5-phosphate <=> D-Ribulose 5-phosphate. Reaction R01056 (BFV63_18215), as in step 5 of module M00004.
13. From the product of step 11: D-Xylulose 5-phosphate <=> D-Ribulose 5-phosphate. Reaction R01529 (BFV63_20380), as in step 4 of module M00004.
14. D-Ribulose 5-phosphate <=> D-Ribulose 1,5-bisphosphate. ATP + D-Ribulose 5-phosphate <=> ADP + D-Ribulose 1,5-bisphosphate (R01523, EC 2.7.1.19). Catalysed by phosphoribulokinase: BFV63_20305.

[Methylcitrate cycle (module M00982, partly present)]
1. Oxaloacetate + Propanoyl-CoA <=> 2-Methylcitrate. Reaction R00931. No gene is listed for this step.
2. 2-Methylcitrate <=> 2-Methyl-trans-aconitate. Reaction R11263. No gene is listed for this step.
3. 2-Methyl-trans-aconitate <=> (Z)-But-2-ene-1,2,3-tricarboxylate. Reaction R11264. No gene is listed for this step.
4. (Z)-But-2-ene-1,2,3-tricarboxylate <=> (2S,3R)-3-Hydroxybutane-1,2,3-tricarboxylate. (2S,3R)-3-Hydroxybutane-1,2,3-tricarboxylate <=> (Z)-But-2-ene-1,2,3-tricarboxylate + H2O (R04425, EC 4.2.1.99). Catalysed by aconitate hydratase 2 / 2-methylisocitrate dehydratase: BFV63_03790; aconitate hydratase A / 2-methylisocitrate dehydratase: BFV63_12200.
5. (2S,3R)-3-Hydroxybutane-1,2,3-tricarboxylate <=> Succinate. (2S,3R)-3-Hydroxybutane-1,2,3-tricarboxylate <=> Pyruvate + Succinate (R00409, EC 4.1.3.30). Catalysed by isocitrate/methylisocitrate lyase: BFV63_01380.
6. Succinate <=> Fumarate. Reaction R02164 (BFV63_06390, BFV63_06395, sdhC, BFV63_06385, BFV63_02000, BFV63_01995, BFV63_01990, BFV63_01985), as in step 6 of module M00173.
7. Fumarate <=> (S)-Malate. Reaction R01082 (BFV63_09470, BFV63_09945, BFV63_13965, BFV63_09950, BFV63_18260), as in step 5 of module M00173.
8. (S)-Malate <=> Oxaloacetate. Reaction R00342 (BFV63_19730), as in step 2 of module M00168. Alternatively: (S)-Malate + Quinone <=> Oxaloacetate + Hydroquinone (R00361, EC 1.1.5.4). Catalysed by malate dehydrogenase (quinone): BFV63_14925.

[Lysine degradation, bacteria, L-lysine => succinate (module M00956, partly present)]
1. L-Lysine <=> Cadaverine. L-Lysine <=> Cadaverine + CO2 (R00462, EC 4.1.1.18). Catalysed by lysine decarboxylase: BFV63_04115.
2. Cadaverine <=> 5-Aminopentanal. Cadaverine + 2-Oxoglutarate <=> 5-Aminopentanal + L-Glutamate (R12214, EC 2.6.1.82). Catalysed by putrescine aminotransferase: BFV63_18990.
3. 5-Aminopentanal <=> 5-Aminopentanoate. 5-Aminopentanal + NAD+ + H2O <=> 5-Aminopentanoate + NADH + H+ (R12215, EC 1.2.1.19). Catalysed by aminobutyraldehyde dehydrogenase: BFV63_11675.
4. 5-Aminopentanoate <=> 5-Oxopentanoate. Reaction R02274. No gene is listed for this step.
5. 5-Oxopentanoate <=> Glutarate. 5-Oxopentanoate + NAD+ + H2O <=> Glutarate + NADH + H+ (R02401, EC 1.2.1.20). Catalysed by succinate-semialdehyde dehydrogenase / glutarate-semialdehyde dehydrogenase: BFV63_02935, gabD (BFV63_19750).
6. Glutarate + 2-Oxoglutarate <=> (S)-2-Hydroxyglutarate + Succinate. Reaction R12216. No gene is listed for this step.
7. (S)-2-Hydroxyglutarate <=> 2-Oxoglutarate. Reaction R12217. No gene is listed for this step.

[Ectoine biosynthesis, aspartate => ectoine (module M00033, partly present)]
1. L-Aspartate <=> 4-Phospho-L-aspartate. ATP + L-Aspartate <=> ADP + 4-Phospho-L-aspartate (R00480, EC 2.7.2.4). Catalysed by aspartate kinase: BFV63_01430; bifunctional aspartokinase / homoserine dehydrogenase 1: BFV63_03305; bifunctional aspartokinase / homoserine dehydrogenase 2: BFV63_21570.
2. 4-Phospho-L-aspartate <=> L-Aspartate 4-semialdehyde. L-Aspartate 4-semialdehyde + Orthophosphate + NADP+ <=> 4-Phospho-L-aspartate + NADPH + H+ (R02291, EC 1.2.1.11). Catalysed by aspartate-semialdehyde dehydrogenase: BFV63_20600.
3. L-Aspartate 4-semialdehyde <=> L-2,4-Diaminobutanoate. L-Glutamate + L-Aspartate 4-semialdehyde <=> 2-Oxoglutarate + L-2,4-Diaminobutanoate (R06977, EC 2.6.1.76). Catalysed by diaminobutyrate-2-oxoglutarate transaminase: BFV63_14565.
4. L-2,4-Diaminobutanoate <=> N(gamma)-Acetyldiaminobutyrate. Reaction R06978. No gene is listed for this step.
5. N(gamma)-Acetyldiaminobutyrate <=> Ectoine. Reaction R06979. No gene is listed for this step.

[Further reactions]
Acetyl-CoA <=> Malonyl-CoA. ATP + Acetyl-CoA + HCO3- <=> ADP + Orthophosphate + Malonyl-CoA (R00742, EC 6.4.1.2). Catalysed by acetyl-CoA carboxylase, biotin carboxylase subunit: BFV63_19840; acetyl-CoA carboxylase carboxyl transferase subunit alpha: BFV63_04110; acetyl-CoA carboxylase carboxyl transferase subunit beta: BFV63_15340; acetyl-CoA carboxylase biotin carboxyl carrier protein: BFV63_19835.
3-Hydroxypropionyl-CoA <=> Propenoyl-CoA. 3-Hydroxypropionyl-CoA <=> Propenoyl-CoA + H2O (R03045, EC 4.2.1.17). Catalysed by enoyl-CoA hydratase: BFV63_10455; 3-hydroxyacyl-CoA dehydrogenase / enoyl-CoA hydratase / 3-hydroxybutyryl-CoA epimerase: BFV63_15425; 3-hydroxyacyl-CoA dehydrogenase / enoyl-CoA hydratase / 3-hydroxybutyryl-CoA epimerase / enoyl-CoA isomerase: BFV63_21140.
Propenoyl-CoA <=> Propanoyl-CoA. Propanoyl-CoA + NADP+ <=> Propenoyl-CoA + NADPH + H+ (R00919, EC 1.3.1.-). Catalysed by acrylyl-CoA reductase (NADPH): BFV63_19815.
Crotonoyl-CoA <=> (S)-3-Hydroxybutanoyl-CoA. (S)-3-Hydroxybutanoyl-CoA <=> Crotonoyl-CoA + H2O (R03026, EC 4.2.1.17). Catalysed by enoyl-CoA hydratase: BFV63_10455; 3-hydroxyacyl-CoA dehydrogenase / enoyl-CoA hydratase / 3-hydroxybutyryl-CoA epimerase: BFV63_15425; 3-hydroxyacyl-CoA dehydrogenase / enoyl-CoA hydratase / 3-hydroxybutyryl-CoA epimerase / enoyl-CoA isomerase: BFV63_21140.
(S)-3-Hydroxybutanoyl-CoA <=> Acetoacetyl-CoA. (S)-3-Hydroxybutanoyl-CoA + NAD+ <=> Acetoacetyl-CoA + NADH + H+ (R01975, EC 1.1.1.35). Catalysed by 3-hydroxyacyl-CoA dehydrogenase / enoyl-CoA hydratase / 3-hydroxybutyryl-CoA epimerase: BFV63_15425; 3-hydroxyacyl-CoA dehydrogenase / enoyl-CoA hydratase / 3-hydroxybutyryl-CoA epimerase / enoyl-CoA isomerase: BFV63_21140.
Acetoacetyl-CoA <=> Acetyl-CoA. 2 Acetyl-CoA <=> CoA + Acetoacetyl-CoA (R00238, EC 2.3.1.16, 2.3.1.9). Catalysed by acetyl-CoA C-acetyltransferase: BFV63_17915; acetyl-CoA acyltransferase: fadI, fadA.
2-Hydroxymuconate <=> gamma-Oxalocrotonate (R03966, EC 5.3.2.6). Catalysed by 4-oxalocrotonate tautomerase: BFV63_11520.
Acetaldehyde <=> Acetyl-CoA. Acetaldehyde + CoA + NAD+ <=> Acetyl-CoA + NADH + H+ (R00228, EC 1.2.1.10). Catalysed by acetaldehyde dehydrogenase / alcohol dehydrogenase: BFV63_12400.
2-Hydroxy-5-methyl-cis,cis-muconate <=> 2-Oxo-5-methyl-cis-muconate (R05389, EC 5.3.2.6). Catalysed by 4-oxalocrotonate tautomerase: BFV63_11520.
Oxaloacetate + Acetyl-CoA <=> Citrate. Citrate + CoA <=> Acetyl-CoA + H2O + Oxaloacetate (R00351, EC 2.3.3.1). Catalysed by citrate synthase: BFV63_06375.
Isocitrate <=> Oxalosuccinate. Isocitrate + NADP+ <=> Oxalosuccinate + NADPH + H+ (R01899, EC 1.1.1.42). Catalysed by isocitrate dehydrogenase: BFV63_08415.
Oxalosuccinate <=> 2-Oxoglutarate. Oxalosuccinate <=> 2-Oxoglutarate + CO2 (R00268, EC 1.1.1.42). Catalysed by isocitrate dehydrogenase: BFV63_08415.
2-Oxoglutarate <=> L-Glutamate. L-Glutamate + NADP+ + H2O <=> 2-Oxoglutarate + Ammonia + NADPH + H+ (R00248, EC 1.4.1.13, 1.4.1.4). Catalysed by glutamate dehydrogenase (NADP+): BFV63_08980; glutamate synthase (NADPH) large chain: BFV63_19645; glutamate synthase (NADPH) small chain: BFV63_19650.
L-Lysine <=> D-Lysine (R00460, EC 5.1.1.10). Catalysed by amino-acid racemase: BFV63_17855.
2-Oxoadipate <=> (R)-2-Hydroxyglutarate. 2-Oxoadipate + Oxygen <=> (R)-2-Hydroxyglutarate + CO2 (R13011, EC 1.13.11.93). Catalysed by 2-oxoadipate dioxygenase/decarboxylase: BFV63_10725.
(R)-2-Hydroxyglutarate <=> 2-Oxoglutarate (R13036, EC 1.1.-.-). Catalysed by (R)-2-hydroxyglutarate dehydrogenase: BFV63_09305.
Glycine <=> L-Serine. 5,10-Methylenetetrahydrofolate + Glycine + H2O <=> Tetrahydrofolate + L-Serine (R00945, EC 2.1.2.1). Catalysed by glycine hydroxymethyltransferase: BFV63_16145.
Hydroxypyruvate <=> D-Glycerate. D-Glycerate + NAD+ <=> Hydroxypyruvate + NADH + H+ (R01388, EC 1.1.1.81). Catalysed by glyoxylate/hydroxypyruvate/2-ketogluconate reductase: BFV63_01100; glyoxylate/hydroxypyruvate reductase: BFV63_07905.
D-Glycerate <=> 2-Phospho-D-glycerate. D-Glycerate + ATP <=> 2-Phospho-D-glycerate + ADP (R08572, EC 2.7.1.165). Catalysed by glycerate 2-kinase: BFV63_17595, BFV63_19190.
2-Phospho-D-glycerate <=> Phosphoenolpyruvate. 2-Phospho-D-glycerate <=> Phosphoenolpyruvate + H2O (R00658, EC 4.2.1.11). Catalysed by enolase 1/2/3: BFV63_17565.
trans-Cinnamate <=> cis-3-(3-Carboxyethenyl)-3,5-cyclohexadiene-1,2-diol. trans-Cinnamate + Oxygen + NADH + H+ <=> cis-3-(3-Carboxyethenyl)-3,5-cyclohexadiene-1,2-diol + NAD+ (R06783, EC 1.14.12.19). Catalysed by 3-phenylpropionate/trans-cinnamate dioxygenase ferredoxin reductase component: BFV63_18330.
Acetate <=> Acetyl-CoA. ATP + Acetate + CoA <=> AMP + Diphosphate + Acetyl-CoA (R00235, EC 6.2.1.1). Catalysed by acetyl-CoA synthetase: BFV63_01665.
CO2 <=> Formate. CO2 + Hydrogen <=> Formate (R12754, EC 1.17.98.5). Catalysed by formate dehydrogenase (hydrogenase) / hydrogen-dependent carbon dioxide reductase: BFV63_01685, BFV63_01690, BFV63_09360.
10-Formyltetrahydrofolate <=> 5,10-Methenyltetrahydrofolate. 5,10-Methenyltetrahydrofolate + H2O <=> 10-Formyltetrahydrofolate + H+ (R01655, EC 3.5.4.9). Catalysed by methylenetetrahydrofolate dehydrogenase (NADP+) / methenyltetrahydrofolate cyclohydrolase: BFV63_05340.
5,10-Methenyltetrahydrofolate <=> 5,10-Methylenetetrahydrofolate. 5,10-Methylenetetrahydrofolate + NADP+ <=> 5,10-Methenyltetrahydrofolate + NADPH (R01220, EC 1.5.1.5). Catalysed by methylenetetrahydrofolate dehydrogenase (NADP+) / methenyltetrahydrofolate cyclohydrolase: BFV63_05340.
5,10-Methylenetetrahydrofolate <=> 5-Methyltetrahydrofolate. 5-Methyltetrahydrofolate + NAD+ <=> 5,10-Methylenetetrahydrofolate + NADH + H+ (R07168, EC 1.5.1.54). Catalysed by methylenetetrahydrofolate reductase (NADH): BFV63_21565.
(2R)-3-Sulfolactate <=> 3-Sulfopyruvate. (2R)-3-Sulfolactate + NAD+ <=> 3-Sulfopyruvate + NADH + H+ (R07136, EC 1.1.1.37). Catalysed by malate dehydrogenase: BFV63_19730.
D-Galactonate <=> 2-Dehydro-3-deoxy-D-galactonate. D-Galactonate <=> 2-Dehydro-3-deoxy-D-galactonate + H2O (R03033, EC 4.2.1.6). Catalysed by galactonate dehydratase: BFV63_00055.
D-Fructose 6-phosphate <=> D-Fructose 1,6-bisphosphate. ATP + D-Fructose 6-phosphate <=> ADP + D-Fructose 1,6-bisphosphate (R00756, EC 2.7.1.11). Catalysed by 6-phosphofructokinase 1: BFV63_21685; 6-phosphofructokinase 2: BFV63_09160.
6-Phospho-D-gluconate <=> 2-Dehydro-3-deoxy-6-phospho-D-gluconate. 6-Phospho-D-gluconate <=> 2-Dehydro-3-deoxy-6-phospho-D-gluconate + H2O (R02036, EC 4.2.1.12). Catalysed by phosphogluconate dehydratase: BFV63_13290.
Oxaloacetate <=> Phosphoenolpyruvate. ATP + Oxaloacetate <=> ADP + Phosphoenolpyruvate + CO2 (R00341, EC 4.1.1.49). Catalysed by phosphoenolpyruvate carboxykinase (ATP): BFV63_20475.
(S)-Malate <=> Pyruvate + CO2. (S)-Malate + NADP+ <=> Pyruvate + CO2 + NADPH + H+ (R00216, EC 1.1.1.40). Catalysed by malate dehydrogenase (oxaloacetate-decarboxylating)(NADP+): BFV63_15695.
Nitrate <=> Nitrite. Nitrate + Hydroquinone <=> Nitrite + Quinone + H2O (R09497, EC 1.7.5.1). Catalysed by nitrate reductase / nitrite oxidoreductase, alpha subunit: BFV63_11460, BFV63_12465; nitrate reductase / nitrite oxidoreductase, beta subunit: BFV63_11465, BFV63_12460; nitrate reductase gamma subunit: BFV63_11475, BFV63_12450.
Acetaldehyde <=> Acetate. Acetaldehyde + NAD+ + H2O <=> Acetate + NADH + H+ (R00710, EC 1.2.1.3). Catalysed by aldehyde dehydrogenase (NAD+): BFV63_02890.
Acetaldehyde <=> Acetate. Acetaldehyde + NADP+ + H2O <=> Acetate + NADPH + H+ (R00711, EC 1.2.1.-). Catalysed by aldehyde dehydrogenase: BFV63_21280.
Glycolaldehyde <=> Glycolate. Glycolaldehyde + NAD+ + H2O <=> Glycolate + NADH + H+ (R01333, EC 1.2.1.21). Catalysed by lactaldehyde dehydrogenase / glycolaldehyde dehydrogenase: BFV63_10620.
Glycolate <=> Glyoxylate. Glycolate + NADP+ <=> Glyoxylate + NADPH + H+ (R00465, EC 1.1.1.79). Catalysed by glyoxylate/hydroxypyruvate/2-ketogluconate reductase: BFV63_01100; glyoxylate/hydroxypyruvate reductase: BFV63_07905.
(S)-Malate <=> Glyoxylate. (S)-Malate + CoA <=> Acetyl-CoA + H2O + Glyoxylate (R00472, EC 2.3.3.9). Catalysed by malate synthase: BFV63_01375.
Pyruvate <=> Phosphoenolpyruvate. ATP + Pyruvate <=> ADP + Phosphoenolpyruvate (R00200, EC 2.7.1.40). Catalysed by pyruvate kinase: BFV63_09440, BFV63_13305.
Pyruvate <=> Acetyl-CoA. Pyruvate + CoA + NAD+ <=> Acetyl-CoA + CO2 + NADH + H+ (R00209, EC 1.2.1.104). Catalysed by pyruvate dehydrogenase E1 component: BFV63_03765; dihydrolipoyl dehydrogenase: BFV63_03775; pyruvate dehydrogenase E2 component (dihydrolipoyllysine-residue acetyltransferase): aceF (BFV63_03770).
Pyruvate <=> Acetyl-CoA. Acetyl-CoA + Formate <=> CoA + Pyruvate (R00212, EC 2.3.1.54). Catalysed by formate C-acetyltransferase: BFV63_07420, BFV63_19160.
